Cardiolipin Biosynthesis CL(8:0/i-17:0/i-17:0/i-21:0) (SMP0451255)

Organism: Homo sapiens
Category: Metabolite Pathway / Metabolic

Summary:
Cardiolipin (CL) is an important component of the inner mitochondrial membrane where it constitutes about 20% of the total lipid composition. It is essential for the optimal function of numerous enzymes that are involved in mitochondrial energy metabolism (Wikipedia). Cardiolipin biosynthesis occurs mainly in the mitochondria, but there also exists an alternative synthesis route for CDP-diacylglycerol that takes place in the endoplasmic reticulum. This second route may supplement this pathway. All membrane-localized enzymes are coloured dark green in the image. First, dihydroxyacetone phosphate (or glycerone phosphate) from glycolysis is used by the cytosolic enzyme glycerol-3-phosphate dehydrogenase [NAD(+)] to synthesize sn-glycerol 3-phosphate. Second, the mitochondrial outer membrane enzyme glycerol-3-phosphate acyltransferase esterifies an acyl-group to the sn-1 position of sn-glycerol 3-phosphate to form 1-acyl-sn-glycerol 3-phosphate (lysophosphatidic acid or LPA). Third, the enzyme 1-acyl-sn-glycerol-3-phosphate acyltransferase converts LPA into phosphatidic acid (PA or 1,2-diacyl-sn-glycerol 3-phosphate) by esterifying an acyl-group to the sn-2 position of the glycerol backbone. PA is then transferred to the inner mitochondrial membrane to continue cardiolipin synthesis. Fourth, magnesium-dependent phosphatidate cytidylyltransferase catalyzes the conversion of PA into CDP-diacylglycerol. Fifth, CDP-diacylglycerol--glycerol-3-phosphate 3-phosphatidyltransferase synthesizes phosphatidylglycerophosphate (PGP). Sixth, phosphatidylglycerophosphatase and protein-tyrosine phosphatase dephosphorylates PGP to form phosphatidylglycerol (PG). Last, cardiolipin synthase catalyzes the synthesis of cardiolipin by transferring a phosphatidyl group from a second CDP-diacylglycerol to PG. It requires a divalent metal cation cofactor.

Reactions among these elements:
1. Dihydroxyacetone phosphate + NADH => Glycerol 3-phosphate + NAD; enzyme: Glycerol-3-phosphate dehydrogenase [NAD(+)], cytoplasmic (GPD1)
2. Octanoyl-CoA + Glycerol 3-phosphate => Coenzyme A + LysoPA(8:0/0:0); enzyme: Glycerol-3-phosphate acyltransferase (GPAM)
3. LysoPA(8:0/0:0) + Isoheptadecanoyl-CoA => Coenzyme A + PA(8:0/i-17:0); enzyme: 1-Acyl-sn-glycerol-3-phosphate acyltransferase epsilon

Proteins:
Glycerol-3-phosphate dehydrogenase [NAD(+)], cytoplasmic (GPD1, P21695); 1-Acyl-sn-glycerol-3-phosphate acyltransferase epsilon (AGPAT5, Q9NUQ2); Phosphatidate cytidylyltransferase 2 (CDS2, O95674); CDP-diacylglycerol--glycerol-3-phosphate 3-phosphatidyltransferase, mitochondrial (PGS1, Q32NB8); Phosphatidylglycerophosphatase and protein-tyrosine phosphatase 1 (PTPMT1, Q8WUK0); Cardiolipin synthase (CRLS1, Q9UJA2); Glycerol-3-phosphate acyltransferase

Genes in the diagram:
GPAM

Metabolites:
CDP-DG(i-17:0/i-21:0); Coenzyme A; Cytidine monophosphate; Cytidine triphosphate; Dihydroxyacetone phosphate; Glycerol 3-phosphate; Hydrogen Ion; Isoheptadecanoyl-CoA; LysoPA(8:0/0:0); NAD; NADH; Octanoyl-CoA; PA(8:0/i-17:0); PG(16:0/16:0); Phosphate; Pyrophosphate; Water

References:
PMID 16678169, PMID 21173190, PMID 22409430, PMID 16460752, PMID 24549054, PMID 7772607, PMID 14702039, PMID 17974005